A KEGG organism pathway
Organism: Formosa sp. Hel3_A1_48 (Prokaryotes > Bacteria > Bacteroidota > Formosa)
Genes are placed on KEGG's reference pathway by orthology. The organism may not use every step.

[Reaction sequence 1]
1. D-Fructose 6-phosphate + D-Glyceraldehyde 3-phosphate <=> D-Erythrose 4-phosphate + D-Xylulose 5-phosphate (R01067, EC 2.2.1.1). Catalysed by transketolase: FORMA_05900, FORMA_05910.
2. D-Erythrose 4-phosphate + D-Fructose 6-phosphate <=> Sedoheptulose 7-phosphate + D-Glyceraldehyde 3-phosphate. Sedoheptulose 7-phosphate + D-Glyceraldehyde 3-phosphate <=> D-Erythrose 4-phosphate + D-Fructose 6-phosphate (R08575, EC 2.2.1.2). Catalysed by transaldolase: FORMA_18740.
3. Sedoheptulose 7-phosphate + D-Glyceraldehyde 3-phosphate <=> D-Ribose 5-phosphate + D-Xylulose 5-phosphate (R01641, EC 2.2.1.1). Catalysed by transketolase: FORMA_05900, FORMA_05910.
4. D-Xylulose 5-phosphate <=> D-Ribulose 5-phosphate. D-Ribulose 5-phosphate <=> D-Xylulose 5-phosphate (R01529, EC 5.1.3.1). Catalysed by ribulose-phosphate 3-epimerase: FORMA_07100.
5. D-Ribulose 5-phosphate <=> D-Ribose 5-phosphate. D-Ribose 5-phosphate <=> D-Ribulose 5-phosphate (R01056, EC 5.3.1.6). Catalysed by ribose 5-phosphate isomerase B: FORMA_11870.

[Reaction sequence 2]
1. Phosphoenolpyruvate + CO2 <=> Oxaloacetate. Orthophosphate + Oxaloacetate <=> H2O + Phosphoenolpyruvate + CO2 (R00345, EC 4.1.1.31). Catalysed by phosphoenolpyruvate carboxylase: FORMA_15720.
2. Oxaloacetate <=> (S)-Malate. (S)-Malate + NAD+ <=> Oxaloacetate + NADH + H+ (R00342, EC 1.1.1.37). Catalysed by malate dehydrogenase: FORMA_05370.

[Reaction sequence 3 (genes listed for only part of it)]
1. CO2 + D-Ribulose 1,5-bisphosphate <=> 3-Phospho-D-glycerate. Reaction R00024. No gene is listed for this step.
2. 3-Phospho-D-glycerate <=> 3-Phospho-D-glyceroyl phosphate. ATP + 3-Phospho-D-glycerate <=> ADP + 3-Phospho-D-glyceroyl phosphate (R01512, EC 2.7.2.3). Catalysed by phosphoglycerate kinase: FORMA_12030.
3. 3-Phospho-D-glyceroyl phosphate <=> D-Glyceraldehyde 3-phosphate. D-Glyceraldehyde 3-phosphate + Orthophosphate + NAD+ <=> 3-Phospho-D-glyceroyl phosphate + NADH + H+ (R01061, EC 1.2.1.12). Catalysed by glyceraldehyde 3-phosphate dehydrogenase (phosphorylating): FORMA_03220, FORMA_06580, FORMA_16240.
4. D-Glyceraldehyde 3-phosphate <=> Glycerone phosphate (R01015, EC 5.3.1.1). Catalysed by triosephosphate isomerase (TIM): FORMA_05130.
5. D-Glyceraldehyde 3-phosphate + Glycerone phosphate <=> D-Fructose 1,6-bisphosphate. D-Fructose 1,6-bisphosphate <=> Glycerone phosphate + D-Glyceraldehyde 3-phosphate (R01068, EC 4.1.2.13). Catalysed by fructose-bisphosphate aldolase, class II: FORMA_07040.
6. D-Fructose 1,6-bisphosphate <=> D-Fructose 6-phosphate. D-Fructose 1,6-bisphosphate + H2O <=> D-Fructose 6-phosphate + Orthophosphate (R00762, EC 3.1.3.11). Catalysed by fructose-1,6-bisphosphatase I: FORMA_08260.
7. D-Fructose 6-phosphate + D-Glyceraldehyde 3-phosphate <=> D-Erythrose 4-phosphate + D-Xylulose 5-phosphate. Reaction R01067 (FORMA_05900, FORMA_05910), as in step 1 of reaction sequence 1.
8. D-Erythrose 4-phosphate + Glycerone phosphate <=> Sedoheptulose 1,7-bisphosphate. Sedoheptulose 1,7-bisphosphate <=> Glycerone phosphate + D-Erythrose 4-phosphate (R01829, EC 4.1.2.13). Catalysed by fructose-bisphosphate aldolase, class II: FORMA_07040.
9. From the product of step 7: D-Erythrose 4-phosphate + D-Fructose 6-phosphate <=> Sedoheptulose 7-phosphate + D-Glyceraldehyde 3-phosphate. Reaction R08575 (FORMA_18740), as in step 2 of reaction sequence 1.
10. From the product of step 8: Sedoheptulose 1,7-bisphosphate <=> Sedoheptulose 7-phosphate. Reaction R01845. No gene is listed for this step.
11. Sedoheptulose 7-phosphate + D-Glyceraldehyde 3-phosphate <=> D-Ribose 5-phosphate + D-Xylulose 5-phosphate. Reaction R01641 (FORMA_05900, FORMA_05910), as in step 3 of reaction sequence 1.
12. D-Ribose 5-phosphate <=> D-Ribulose 5-phosphate. Reaction R01056 (FORMA_11870), as in step 5 of reaction sequence 1.
13. From the product of step 11: D-Xylulose 5-phosphate <=> D-Ribulose 5-phosphate. Reaction R01529 (FORMA_07100), as in step 4 of reaction sequence 1.
14. D-Ribulose 5-phosphate <=> D-Ribulose 1,5-bisphosphate. Reaction R01523. No gene is listed for this step.

[Reaction sequence 4 (genes listed for only part of it)]
1. Acetyl-CoA <=> Pyruvate. Reaction R01196 or R10866. No gene is listed for this step.
2. Pyruvate <=> Phosphoenolpyruvate. Reaction R00199 or R00206. No gene is listed for this step.
3. Phosphoenolpyruvate <=> Oxaloacetate. Reaction R00345 (FORMA_15720), as in step 1 of reaction sequence 2.
4. Oxaloacetate <=> (S)-Malate. Reaction R00342 (FORMA_05370), as in step 2 of reaction sequence 2.
5. (S)-Malate <=> Fumarate. (S)-Malate <=> Fumarate + H2O (R01082, EC 4.2.1.2). Catalysed by fumarate hydratase, class II: FORMA_16510.
6. Fumarate <=> Succinate. Quinone + Succinate <=> Hydroquinone + Fumarate (R02164, EC 1.3.5.1). Catalysed by succinate dehydrogenase flavoprotein subunit: FORMA_09200; succinate dehydrogenase iron-sulfur subunit: FORMA_09210; succinate dehydrogenase cytochrome b subunit: FORMA_09190.
7. Succinate <=> Succinyl-CoA. ATP + Succinate + CoA <=> ADP + Orthophosphate + Succinyl-CoA (R00405, EC 6.2.1.5). Catalysed by succinyl-CoA synthetase alpha subunit: FORMA_00030; succinyl-CoA synthetase beta subunit: FORMA_01800.
8. Succinyl-CoA <=> 2-Oxoglutarate. Reaction R01197. No gene is listed for this step.
9. 2-Oxoglutarate <=> Isocitrate. Isocitrate + NADP+ <=> 2-Oxoglutarate + CO2 + NADPH + H+ (R00267, EC 1.1.1.42). Catalysed by isocitrate dehydrogenase: FORMA_03250.
10. Isocitrate <=> cis-Aconitate. Isocitrate <=> cis-Aconitate + H2O (R01900, EC 4.2.1.3). Catalysed by aconitate hydratase: FORMA_06030.
11. cis-Aconitate <=> Citrate. Citrate <=> cis-Aconitate + H2O (R01325, EC 4.2.1.3). Catalysed by aconitate hydratase: FORMA_06030.
12. Citrate <=> (3S)-Citryl-CoA. Reaction R01322. No gene is listed for this step.
13. (3S)-Citryl-CoA <=> Oxaloacetate + Acetyl-CoA. Reaction R00354. No gene is listed for this step.

[Reaction sequence 5 (genes listed for only part of it)]
1. beta-D-Glucose 6-phosphate <=> D-Glucono-1,5-lactone 6-phosphate. Reaction R02736 or R10907. No gene is listed for this step.
2. D-Glucono-1,5-lactone 6-phosphate <=> 6-Phospho-D-gluconate. Reaction R02035. No gene is listed for this step.
3. 6-Phospho-D-gluconate <=> D-Ribulose 5-phosphate. Reaction R01528 or R10221. No gene is listed for this step.
4. D-Ribulose 5-phosphate <=> D-Xylulose 5-phosphate. Reaction R01529 (FORMA_07100), as in step 4 of reaction sequence 1.
5. From the product of step 3: D-Ribulose 5-phosphate <=> D-Ribose 5-phosphate. Reaction R01056 (FORMA_11870), as in step 5 of reaction sequence 1.
6. D-Ribose 5-phosphate + D-Xylulose 5-phosphate <=> Sedoheptulose 7-phosphate + D-Glyceraldehyde 3-phosphate. Reaction R01641 (FORMA_05900, FORMA_05910), as in step 3 of reaction sequence 1.
7. Sedoheptulose 7-phosphate + D-Glyceraldehyde 3-phosphate <=> D-Erythrose 4-phosphate + D-Fructose 6-phosphate. Reaction R08575 (FORMA_18740), as in step 2 of reaction sequence 1.
8. D-Erythrose 4-phosphate + D-Xylulose 5-phosphate <=> D-Fructose 6-phosphate + D-Glyceraldehyde 3-phosphate. Reaction R01067 (FORMA_05900, FORMA_05910), as in step 1 of reaction sequence 1.
9. D-Fructose 6-phosphate <=> alpha-D-Glucose 6-phosphate. alpha-D-Glucose 6-phosphate <=> D-Fructose 6-phosphate (R13199, EC 5.3.1.9). Catalysed by glucose-6-phosphate isomerase: FORMA_14140.
10. alpha-D-Glucose 6-phosphate <=> beta-D-Glucose 6-phosphate (R02739, EC 5.3.1.9). Catalysed by glucose-6-phosphate isomerase: FORMA_14140.

[Further reactions]
- Acetyl-CoA <=> Malonyl-CoA. ATP + Acetyl-CoA + HCO3- <=> ADP + Orthophosphate + Malonyl-CoA (R00742, EC 6.4.1.2). Catalysed by acetyl-CoA carboxylase, biotin carboxylase subunit: FORMA_10220; acetyl-CoA carboxylase carboxyl transferase subunit alpha: FORMA_05840; acetyl-CoA carboxylase carboxyl transferase subunit beta: FORMA_07050; acetyl-CoA carboxylase biotin carboxyl carrier protein: FORMA_10230.
- (S)-Methylmalonyl-CoA <=> (R)-Methylmalonyl-CoA. (R)-Methylmalonyl-CoA <=> (S)-Methylmalonyl-CoA (R02765, EC 5.1.99.1). Catalysed by methylmalonyl-CoA/ethylmalonyl-CoA epimerase: FORMA_11180.
- (R)-Methylmalonyl-CoA <=> Succinyl-CoA (R00833, EC 5.4.99.2). Catalysed by methylmalonyl-CoA mutase: FORMA_00970, FORMA_00980.
- (S)-3-Hydroxybutanoyl-CoA <=> Acetoacetyl-CoA. (S)-3-Hydroxybutanoyl-CoA + NAD+ <=> Acetoacetyl-CoA + NADH + H+ (R01975, EC 1.1.1.35). Catalysed by 3-hydroxyacyl-CoA dehydrogenase: FORMA_16980.
- Acetoacetyl-CoA <=> Acetyl-CoA. 2 Acetyl-CoA <=> CoA + Acetoacetyl-CoA (R00238, EC 2.3.1.16, 2.3.1.9). Catalysed by acetyl-CoA C-acetyltransferase: FORMA_02710; acetyl-CoA acyltransferase: FORMA_16970.
- 2-Hydroxymuconate semialdehyde <=> 2-Hydroxymuconate. 2-Hydroxymuconate semialdehyde + NAD+ + H2O <=> 2-Hydroxymuconate + NADH + H+ (R02762, EC 1.2.1.85). Catalysed by aminomuconate-semialdehyde/2-hydroxymuconate-6-semialdehyde dehydrogenase: FORMA_06690.
- 2-Hydroxy-5-methyl-cis,cis-muconic semialdehyde <=> 2-Hydroxy-5-methyl-cis,cis-muconate. 2-Hydroxy-5-methyl-cis,cis-muconic semialdehyde + NAD+ + H2O <=> 2-Hydroxy-5-methyl-cis,cis-muconate + NADH + H+ (R05353, EC 1.2.1.85). Catalysed by aminomuconate-semialdehyde/2-hydroxymuconate-6-semialdehyde dehydrogenase: FORMA_06690.
- (2S)-Ethylmalonyl-CoA <=> (2R)-Ethylmalonyl-CoA (R09979, EC 5.1.99.1). Catalysed by methylmalonyl-CoA/ethylmalonyl-CoA epimerase: FORMA_11180.
- Oxaloacetate + Acetyl-CoA <=> Citrate. Citrate + CoA <=> Acetyl-CoA + H2O + Oxaloacetate (R00351, EC 2.3.3.1). Catalysed by citrate synthase: FORMA_07560.
- Isocitrate <=> Oxalosuccinate. Isocitrate + NADP+ <=> Oxalosuccinate + NADPH + H+ (R01899, EC 1.1.1.42). Catalysed by isocitrate dehydrogenase: FORMA_03250.
- Oxalosuccinate <=> 2-Oxoglutarate. Oxalosuccinate <=> 2-Oxoglutarate + CO2 (R00268, EC 1.1.1.42). Catalysed by isocitrate dehydrogenase: FORMA_03250.
- 2-Oxoglutarate <=> L-Glutamate. L-Glutamate + NADP+ + H2O <=> 2-Oxoglutarate + Ammonia + NADPH + H+ (R00248, EC 1.4.1.13, 1.4.1.4). Catalysed by glutamate dehydrogenase (NADP+): FORMA_11060; glutamate synthase (NADPH) large chain: FORMA_15750; glutamate synthase (NADPH) small chain: FORMA_15760.
- 5-Oxopentanoate <=> Glutarate. 5-Oxopentanoate + NAD+ + H2O <=> Glutarate + NADH + H+ (R02401, EC 1.2.1.20). Catalysed by succinate-semialdehyde dehydrogenase / glutarate-semialdehyde dehydrogenase: FORMA_02460.
- Glutaryl-CoA <=> Crotonoyl-CoA. Glutaryl-CoA + Electron-transferring flavoprotein <=> Crotonoyl-CoA + Reduced electron-transferring flavoprotein + CO2 (R02488, EC 1.3.8.6). Catalysed by glutaryl-CoA dehydrogenase: FORMA_04850.
- L-2-Aminoadipate 6-semialdehyde <=> L-2-Aminoadipate (R13037). Catalysed by L-aminoadipate-semialdehyde dehydrogenase: FORMA_11540.
- Glycine <=> L-Serine. 5,10-Methylenetetrahydrofolate + Glycine + H2O <=> Tetrahydrofolate + L-Serine (R00945, EC 2.1.2.1). Catalysed by glycine hydroxymethyltransferase: FORMA_18680.
- 2-Phospho-D-glycerate <=> Phosphoenolpyruvate. 2-Phospho-D-glycerate <=> Phosphoenolpyruvate + H2O (R00658, EC 4.2.1.11). Catalysed by enolase 1/2/3: FORMA_07570.
- Phenylacetyl-CoA <=> 2-(1,2-Epoxy-1,2-dihydrophenyl)acetyl-CoA. Phenylacetyl-CoA + Oxygen + NADPH + H+ <=> 2-(1,2-Epoxy-1,2-dihydrophenyl)acetyl-CoA + H2O + NADP+ (R09838, EC 1.14.13.149). Catalysed by ring-1,2-phenylacetyl-CoA epoxidase subunit PaaE: FORMA_12370.
- (3S)-3-Hydroxyadipyl-CoA <=> 3-Oxoadipyl-CoA. (3S)-3-Hydroxyadipyl-CoA + NAD+ <=> 3-Oxoadipyl-CoA + NADH + H+ (R06941, EC 1.1.1.157). Catalysed by 3-hydroxybutyryl-CoA dehydrogenase: FORMA_02850.
- 3-Oxoadipyl-CoA <=> Succinyl-CoA. Succinyl-CoA + Acetyl-CoA <=> CoA + 3-Oxoadipyl-CoA (R00829, EC 2.3.1.16). Catalysed by acetyl-CoA acyltransferase: FORMA_16970.
- Coenzyme M 7-mercaptoheptanoylthreonine-phosphate heterodisulfide <=> Coenzyme B + Coenzyme M. Coenzyme M 7-mercaptoheptanoylthreonine-phosphate heterodisulfide + Dihydromethanophenazine <=> Coenzyme B + Coenzyme M + Methanophenazine (R04540, EC 1.8.98.1). Catalysed by heterodisulfide reductase subunit D: FORMA_16320.
- Acetate <=> Acetyl-CoA. ATP + Acetate + CoA <=> AMP + Diphosphate + Acetyl-CoA (R00235, EC 6.2.1.1). Catalysed by acetyl-CoA synthetase: FORMA_19120.
- 10-Formyltetrahydrofolate <=> 5,10-Methenyltetrahydrofolate. 5,10-Methenyltetrahydrofolate + H2O <=> 10-Formyltetrahydrofolate + H+ (R01655, EC 3.5.4.9). Catalysed by methylenetetrahydrofolate dehydrogenase (NADP+) / methenyltetrahydrofolate cyclohydrolase: FORMA_05490.
- 5,10-Methenyltetrahydrofolate <=> 5,10-Methylenetetrahydrofolate. 5,10-Methylenetetrahydrofolate + NADP+ <=> 5,10-Methenyltetrahydrofolate + NADPH (R01220, EC 1.5.1.5). Catalysed by methylenetetrahydrofolate dehydrogenase (NADP+) / methenyltetrahydrofolate cyclohydrolase: FORMA_05490.
- (2R)-3-Sulfolactate <=> 3-Sulfopyruvate. (2R)-3-Sulfolactate + NAD+ <=> 3-Sulfopyruvate + NADH + H+ (R07136, EC 1.1.1.37). Catalysed by malate dehydrogenase: FORMA_05370.
- L-Aspartate <=> 4-Phospho-L-aspartate. ATP + L-Aspartate <=> ADP + 4-Phospho-L-aspartate (R00480, EC 2.7.2.4). Catalysed by aspartate kinase: FORMA_08280; bifunctional aspartokinase / homoserine dehydrogenase 1: FORMA_18660.
- 4-Phospho-L-aspartate <=> L-Aspartate 4-semialdehyde. L-Aspartate 4-semialdehyde + Orthophosphate + NADP+ <=> 4-Phospho-L-aspartate + NADPH + H+ (R02291, EC 1.2.1.11). Catalysed by aspartate-semialdehyde dehydrogenase: FORMA_11760.
- 2-Dehydro-3-deoxy-6-phospho-D-gluconate <=> Pyruvate + D-Glyceraldehyde 3-phosphate. 2-Dehydro-3-deoxy-6-phospho-D-gluconate <=> D-Glyceraldehyde 3-phosphate + Pyruvate (R05605, EC 4.1.2.14). Catalysed by 2-dehydro-3-deoxyphosphogluconate aldolase / (4S)-4-hydroxy-2-oxoglutarate aldolase: FORMA_02400.
- D-Fructose 6-phosphate <=> D-Fructose 1,6-bisphosphate. ATP + D-Fructose 6-phosphate <=> ADP + D-Fructose 1,6-bisphosphate (R00756, EC 2.7.1.11). Catalysed by 6-phosphofructokinase 1: FORMA_16230.
- Oxaloacetate <=> Phosphoenolpyruvate. ATP + Oxaloacetate <=> ADP + Phosphoenolpyruvate + CO2 (R00341, EC 4.1.1.49). Catalysed by phosphoenolpyruvate carboxykinase (ATP): FORMA_08850.
- (S)-Malate <=> Pyruvate + CO2. (S)-Malate + NADP+ <=> Pyruvate + CO2 + NADPH + H+ (R00216, EC 1.1.1.40). Catalysed by malate dehydrogenase (oxaloacetate-decarboxylating)(NADP+): FORMA_13850.
- Acetaldehyde <=> Acetate. Acetaldehyde + NAD+ + H2O <=> Acetate + NADH + H+ (R00710, EC 1.2.1.3). Catalysed by aldehyde dehydrogenase (NAD+): FORMA_17800.
- Fumarate + Acetoacetate <=> 4-Fumarylacetoacetate. Acetoacetate + Fumarate <=> 4-Fumarylacetoacetate + H2O (R01364, EC 3.7.1.2). Catalysed by fumarylacetoacetase: FORMA_18670.
- Pyruvate <=> Phosphoenolpyruvate. ATP + Pyruvate <=> ADP + Phosphoenolpyruvate (R00200, EC 2.7.1.40). Catalysed by pyruvate kinase: FORMA_11510.
- Pyruvate <=> Acetyl-CoA. Pyruvate + CoA + NAD+ <=> Acetyl-CoA + CO2 + NADH + H+ (R00209, EC 1.2.1.104). Catalysed by pyruvate dehydrogenase E1 component subunit alpha: FORMA_05590; pyruvate dehydrogenase E1 component subunit beta: FORMA_09500; dihydrolipoyl dehydrogenase: FORMA_00540, FORMA_00830; pyruvate dehydrogenase E2 component (dihydrolipoyllysine-residue acetyltransferase): FORMA_05600.
- Succinate semialdehyde <=> Succinate. Succinate semialdehyde + NAD+ + H2O <=> Succinate + NADH + H+ (R00713, EC 1.2.1.16). Catalysed by succinate-semialdehyde dehydrogenase / glutarate-semialdehyde dehydrogenase: FORMA_02460.
- Succinate semialdehyde <=> Succinate. Succinate semialdehyde + NADP+ + H2O <=> Succinate + NADPH + H+ (R00714, EC 1.2.1.16, 1.2.1.79). Catalysed by succinate-semialdehyde dehydrogenase / glutarate-semialdehyde dehydrogenase: FORMA_02460.
- (S)-3-Hydroxybutanoyl-CoA <=> Acetoacetyl-CoA. (S)-3-Hydroxybutanoyl-CoA + NADP+ <=> Acetoacetyl-CoA + NADPH + H+ (R01976, EC 1.1.1.157). Catalysed by 3-hydroxybutyryl-CoA dehydrogenase: FORMA_02850.
- L-Glutamate <=> L-Glutamine. 2 L-Glutamate + NADP+ <=> L-Glutamine + 2-Oxoglutarate + NADPH + H+ (R00114, EC 1.4.1.13). Catalysed by glutamate synthase (NADPH) large chain: FORMA_15750; glutamate synthase (NADPH) small chain: FORMA_15760.
- 2-Oxoglutarate <=> Succinyl-CoA. 2-Oxoglutarate + CoA + NAD+ <=> Succinyl-CoA + CO2 + NADH + H+ (R08549, EC 1.2.1.105). Catalysed by 2-oxoglutarate dehydrogenase E1 component: FORMA_13580; dihydrolipoyl dehydrogenase: FORMA_00540, FORMA_00830; 2-oxoglutarate dehydrogenase E2 component (dihydrolipoamide succinyltransferase): FORMA_13590, FORMA_15460.
- L-Glutamate <=> L-Glutamyl-tRNA(Glu). tRNA(Glu) + L-Glutamate + ATP <=> L-Glutamyl-tRNA(Glu) + Diphosphate + AMP (R05578, EC 6.1.1.17). Catalysed by glutamyl-tRNA synthetase: FORMA_11960.
- L-Glutamyl-tRNA(Glu) <=> (S)-4-Amino-5-oxopentanoate. L-Glutamyl-tRNA(Glu) + NADPH + H+ <=> (S)-4-Amino-5-oxopentanoate + tRNA(Glu) + NADP+ (R04109, EC 1.2.1.70). Catalysed by glutamyl-tRNA reductase: FORMA_12780.
- (S)-4-Amino-5-oxopentanoate <=> 5-Aminolevulinate. 5-Aminolevulinate <=> (S)-4-Amino-5-oxopentanoate (R02272, EC 5.4.3.8). Catalysed by glutamate-1-semialdehyde 2,1-aminomutase: FORMA_03940, FORMA_12180.
- 5-Aminolevulinate <=> Porphobilinogen. 2 5-Aminolevulinate <=> Porphobilinogen + 2 H2O (R00036, EC 4.2.1.24). Catalysed by porphobilinogen synthase: FORMA_12740.
- Porphobilinogen <=> Hydroxymethylbilane. 4 Porphobilinogen + H2O <=> Hydroxymethylbilane + 4 Ammonia (R00084, EC 2.5.1.61). Catalysed by hydroxymethylbilane synthase: FORMA_12770.
- Hydroxymethylbilane <=> Uroporphyrinogen III. Hydroxymethylbilane <=> Uroporphyrinogen III + H2O (R03165, EC 4.2.1.75). Catalysed by uroporphyrinogen-III synthase: FORMA_05040.
- 3-Phospho-D-glycerate <=> 3-Phosphonooxypyruvate. 3-Phospho-D-glycerate + NAD+ <=> 3-Phosphonooxypyruvate + NADH + H+ (R01513, EC 1.1.1.95). Catalysed by D-3-phosphoglycerate dehydrogenase / 2-oxoglutarate reductase: FORMA_00270, FORMA_08300.
- D-Glyceraldehyde 3-phosphate <=> 3-Phospho-D-glycerate. D-Glyceraldehyde 3-phosphate + NADP+ + H2O <=> 3-Phospho-D-glycerate + NADPH + H+ (R01058, EC 1.2.1.9). Catalysed by glyceraldehyde-3-phosphate dehydrogenase (NADP+): FORMA_00430.
- D-Ribose 5-phosphate <=> 5-Phospho-alpha-D-ribose 1-diphosphate. ATP + D-Ribose 5-phosphate <=> AMP + 5-Phospho-alpha-D-ribose 1-diphosphate (R01049, EC 2.7.6.1). Catalysed by ribose-phosphate pyrophosphokinase: FORMA_08390.
- L-Serine <=> 5,10-Methylenetetrahydromethanopterin. L-Serine + 5,6,7,8-Tetrahydromethanopterin <=> 5,10-Methylenetetrahydromethanopterin + Glycine + H2O (R09099, EC 2.1.2.1). Catalysed by glycine hydroxymethyltransferase: FORMA_18680.
- 2-Phospho-D-glycerate <=> 3-Phospho-D-glycerate (R01518, EC 5.4.2.12). Catalysed by 2,3-bisphosphoglycerate-independent phosphoglycerate mutase: FORMA_06780.
- alpha-D-Glucose 6-phosphate <=> beta-D-Fructose 6-phosphate (R02740, EC 5.3.1.9). Catalysed by glucose-6-phosphate isomerase: FORMA_14140.
- Homogentisate <=> 4-Maleylacetoacetate. Homogentisate + Oxygen <=> 4-Maleylacetoacetate (R02519, EC 1.13.11.5). Catalysed by homogentisate 1,2-dioxygenase: FORMA_14090.
- L-Aspartate 4-semialdehyde <=> (2S,4S)-4-Hydroxy-2,3,4,5-tetrahydrodipicolinate. L-Aspartate 4-semialdehyde + Pyruvate <=> (2S,4S)-4-Hydroxy-2,3,4,5-tetrahydrodipicolinate + H2O (R10147, EC 4.3.3.7). Catalysed by 4-hydroxy-tetrahydrodipicolinate synthase: FORMA_03040.
- 3-Hydroxypimeloyl-CoA <=> 3-Oxopimeloyl-CoA. 3-Hydroxypimeloyl-CoA + NAD+ <=> 3-Oxopimeloyl-CoA + NADH + H+ (R05305, EC 1.1.1.35). Catalysed by 3-hydroxyacyl-CoA dehydrogenase: FORMA_16980.
- 3-Oxopimeloyl-CoA <=> Glutaryl-CoA. 3-Oxopimeloyl-CoA + CoA <=> Glutaryl-CoA + Acetyl-CoA (R05586, EC 2.3.1.16). Catalysed by acetyl-CoA acyltransferase: FORMA_16970.
- Ammonia <=> L-Glutamine. ATP + L-Glutamate + Ammonia <=> ADP + Orthophosphate + L-Glutamine (R00253, EC 6.3.1.2). Catalysed by glutamine synthetase: FORMA_03910, FORMA_03920.
- Acrylic acid <=> Acrylamide. Acrylic acid + Ammonia <=> Acrylamide + H2O (R05551, EC 3.5.1.4). Catalysed by amidase: FORMA_15550.
- 3'-Phosphoadenylyl sulfate <=> Adenylyl sulfate. 3'-Phosphoadenylyl sulfate + H2O <=> Adenylyl sulfate + Orthophosphate (R00508, EC 3.1.3.7). Catalysed by bifunctional oligoribonuclease and PAP phosphatase NrnA: FORMA_01180.
- UDP-glucose <=> UDP-glucuronate. UDP-glucose + H2O + 2 NAD+ <=> UDP-glucuronate + 2 NADH + 2 H+ (R00286, EC 1.1.1.22). Catalysed by UDPglucose 6-dehydrogenase: FORMA_15930, FORMA_16010.
- (R)-Lactate <=> Pyruvate. (R)-Lactate + NAD+ <=> Pyruvate + NADH + H+ (R00704, EC 1.1.1.28). Catalysed by D-lactate dehydrogenase (quinone): FORMA_18490.
- D-Fructose 1-phosphate <=> Glycerone phosphate. D-Fructose 1-phosphate <=> Glycerone phosphate + D-Glyceraldehyde (R02568, EC 4.1.2.13). Catalysed by fructose-bisphosphate aldolase, class II: FORMA_07040.
- alpha-D-Glucose <=> beta-D-Glucose (R01602, EC 5.1.3.3). Catalysed by aldose 1-epimerase: FORMA_02160, FORMA_02340.
- beta-D-Glucose <=> beta-D-Glucose 6-phosphate. Polyphosphate + beta-D-Glucose <=> Polyphosphate + beta-D-Glucose 6-phosphate (R02187, EC 2.7.1.63). Catalysed by polyphosphate glucokinase: FORMA_00880.
- alpha-D-Glucose <=> alpha-D-Glucose 6-phosphate. Polyphosphate + alpha-D-Glucose <=> Polyphosphate + alpha-D-Glucose 6-phosphate (R02189, EC 2.7.1.63). Catalysed by polyphosphate glucokinase: FORMA_00880.
- D-Glucose 1-phosphate <=> alpha-D-Glucose 6-phosphate (R00959, EC 5.4.2.2). Catalysed by phosphoglucomutase: FORMA_17070.
- Pyridoxamine <=> Pyridoxal. Pyridoxamine + H2O + Oxygen <=> Pyridoxal + Ammonia + Hydrogen peroxide (R01710, EC 1.4.3.5). Catalysed by pyridoxamine 5'-phosphate oxidase: FORMA_18510.
- Pyridoxine <=> Pyridoxal. Pyridoxine + Oxygen <=> Pyridoxal + Hydrogen peroxide (R01711, EC 1.4.3.5). Catalysed by pyridoxamine 5'-phosphate oxidase: FORMA_18510.
- L-Homoserine <=> O-Phospho-L-homoserine. ATP + L-Homoserine <=> ADP + O-Phospho-L-homoserine (R01771, EC 2.7.1.39). Catalysed by homoserine kinase: FORMA_18650.
- O-Phospho-L-homoserine <=> L-Threonine. O-Phospho-L-homoserine + H2O <=> L-Threonine + Orthophosphate (R01466, EC 4.2.3.1). Catalysed by threonine synthase: FORMA_18640.
- L-Threonine <=> Glycine. L-Threonine <=> Glycine + Acetaldehyde (R00751, EC 4.1.2.48). Catalysed by threonine aldolase: FORMA_16550.
- L-Homoserine <=> L-Aspartate 4-semialdehyde. L-Homoserine + NAD+ <=> L-Aspartate 4-semialdehyde + NADH + H+ (R01773, EC 1.1.1.3). Catalysed by bifunctional aspartokinase / homoserine dehydrogenase 1: FORMA_18660.
- L-Homoserine <=> L-Aspartate 4-semialdehyde. L-Homoserine + NADP+ <=> L-Aspartate 4-semialdehyde + NADPH + H+ (R01775, EC 1.1.1.3). Catalysed by bifunctional aspartokinase / homoserine dehydrogenase 1: FORMA_18660.
- LL-2,6-Diaminoheptanedioate <=> meso-2,6-Diaminoheptanedioate (R02735, EC 5.1.1.7). Catalysed by diaminopimelate epimerase: FORMA_03200.
- meso-2,6-Diaminoheptanedioate <=> L-Lysine. meso-2,6-Diaminoheptanedioate <=> L-Lysine + CO2 (R00451, EC 4.1.1.20). Catalysed by diaminopimelate decarboxylase: FORMA_01820.
- D-Allose 6-phosphate <=> D-Allulose 6-phosphate (R09030, EC 5.3.1.6). Catalysed by ribose 5-phosphate isomerase B: FORMA_11870.
- 3-Hydroxy-3-(4-methylpent-3-en-1-yl)glutaryl-CoA <=> 7-Methyl-3-oxo-6-octenoyl-CoA. 3-Hydroxy-3-(4-methylpent-3-en-1-yl)glutaryl-CoA <=> 7-Methyl-3-oxo-6-octenoyl-CoA + Acetate (R08090, EC 4.1.3.4). Catalysed by hydroxymethylglutaryl-CoA lyase: FORMA_06100.
- 7-Methyl-3-oxo-6-octenoyl-CoA <=> 5-Methylhex-4-enoyl-CoA + Acetyl-CoA. 7-Methyl-3-oxo-6-octenoyl-CoA + CoA <=> 5-Methylhex-4-enoyl-CoA + Acetyl-CoA (R08091, EC 2.3.1.16). Catalysed by acetyl-CoA acyltransferase: FORMA_16970.
- 5-Methyl-3-oxo-4-hexenoyl-CoA <=> 3-Methylcrotonyl-CoA. 5-Methyl-3-oxo-4-hexenoyl-CoA + CoA <=> 3-Methylcrotonyl-CoA + Acetyl-CoA (R08095, EC 2.3.1.16). Catalysed by acetyl-CoA acyltransferase: FORMA_16970.
- O-Phospho-L-serine <=> 3-Phosphonooxypyruvate. O-Phospho-L-serine + 2-Oxoglutarate <=> 3-Phosphonooxypyruvate + L-Glutamate (R04173, EC 2.6.1.52). Catalysed by phosphoserine aminotransferase: FORMA_00260.
- 2,3,4,5-Tetrahydrodipicolinate <=> (2S,4S)-4-Hydroxy-2,3,4,5-tetrahydrodipicolinate. 2,3,4,5-Tetrahydrodipicolinate + NAD+ + H2O <=> (2S,4S)-4-Hydroxy-2,3,4,5-tetrahydrodipicolinate + NADH + H+ (R04198, EC 1.17.1.8). Catalysed by 4-hydroxy-tetrahydrodipicolinate reductase: FORMA_01030.
- 2,3,4,5-Tetrahydrodipicolinate <=> (2S,4S)-4-Hydroxy-2,3,4,5-tetrahydrodipicolinate. 2,3,4,5-Tetrahydrodipicolinate + NADP+ + H2O <=> (2S,4S)-4-Hydroxy-2,3,4,5-tetrahydrodipicolinate + NADPH + H+ (R04199, EC 1.17.1.8). Catalysed by 4-hydroxy-tetrahydrodipicolinate reductase: FORMA_01030.
- 2,3,4,5-Tetrahydrodipicolinate <=> N-Succinyl-2-L-amino-6-oxoheptanedioate. Succinyl-CoA + 2,3,4,5-Tetrahydrodipicolinate + H2O <=> CoA + N-Succinyl-2-L-amino-6-oxoheptanedioate (R04365, EC 2.3.1.117). Catalysed by 2,3,4,5-tetrahydropyridine-2,6-dicarboxylate N-succinyltransferase: FORMA_01640.
- N-Succinyl-LL-2,6-diaminoheptanedioate <=> N-Succinyl-2-L-amino-6-oxoheptanedioate. N-Succinyl-LL-2,6-diaminoheptanedioate + 2-Oxoglutarate <=> N-Succinyl-2-L-amino-6-oxoheptanedioate + L-Glutamate (R04475, EC 2.6.1.17). Catalysed by acetylornithine/N-succinyldiaminopimelate aminotransferase: FORMA_01300, FORMA_09790.
- Chloroacetaldehyde <=> Chloroacetic acid. Chloroacetaldehyde + NAD+ + H2O <=> Chloroacetic acid + NADH + H+ (R05286, EC 1.2.1.3). Catalysed by aldehyde dehydrogenase (NAD+): FORMA_17800.
- trans-3-Chloroallyl aldehyde <=> trans-3-Chloroacrylic acid. trans-3-Chloroallyl aldehyde + H2O <=> trans-3-Chloroacrylic acid + 2 H+ (R05237, EC 1.2.1.3). Catalysed by aldehyde dehydrogenase (NAD+): FORMA_17800.
- cis-3-Chloroallyl aldehyde <=> cis-3-Chloroacrylic acid. cis-3-Chloroallyl aldehyde + H2O <=> cis-3-Chloroacrylic acid + 2 H+ (R05238, EC 1.2.1.3). Catalysed by aldehyde dehydrogenase (NAD+): FORMA_17800.
- Benzoylacetyl-CoA <=> Benzoyl-CoA. Benzoylacetyl-CoA + CoA <=> Benzoyl-CoA + Acetyl-CoA (R05506, EC 2.3.1.16). Catalysed by acetyl-CoA acyltransferase: FORMA_16970.
- 2-Phenylacetamide <=> Phenylacetic acid. 2-Phenylacetamide + H2O <=> Phenylacetic acid + Ammonia (R02540, EC 3.5.1.4). Catalysed by amidase: FORMA_15550.
- Benzamide <=> Benzoate. Benzamide + H2O <=> Benzoate + Ammonia (R05590, EC 3.5.1.4). Catalysed by amidase: FORMA_15550.
- 3,24-Dioxocholest-4-en-26-oyl-CoA <=> 3-Oxochol-4-en-24-oyl-CoA. 3,24-Dioxocholest-4-en-26-oyl-CoA + CoA <=> 3-Oxochol-4-en-24-oyl-CoA + Propanoyl-CoA (R13467, EC 2.3.1.16). Catalysed by acetyl-CoA acyltransferase: FORMA_16970.
- 3,22-Dioxochol-4-en-24-oyl-CoA <=> 3-Oxopregnene-20-carboxyl-CoA. 3,22-Dioxochol-4-en-24-oyl-CoA + CoA <=> 3-Oxopregnene-20-carboxyl-CoA + Acetyl-CoA (R13471, EC 2.3.1.16). Catalysed by acetyl-CoA acyltransferase: FORMA_16970.
- 3-[(3aS,4S,5R,7aS)-5-Hydroxy-7a-methyl-1-oxooctahydro-1H-inden-4-yl]-3-oxopropanoyl-CoA <=> (3aS,4S,5R,7aS)-5-Hydroxy-7a-methyl-1-oxooctahydro-1H-indene-4-carboxyl-CoA + Acetyl-CoA. 3-[(3aS,4S,5R,7aS)-5-Hydroxy-7a-methyl-1-oxooctahydro-1H-inden-4-yl]-3-oxopropanoyl-CoA + CoA <=> (3aS,4S,5R,7aS)-5-Hydroxy-7a-methyl-1-oxooctahydro-1H-indene-4-carboxyl-CoA + Acetyl-CoA (R13479, EC 2.3.1.16). Catalysed by acetyl-CoA acyltransferase: FORMA_16970.
- 9-Carboxy-6-methyl-3,7-dioxononanoyl-CoA <=> 7-Carboxy-4-methyl-5-oxoheptanoyl-CoA. 9-Carboxy-6-methyl-3,7-dioxononanoyl-CoA + CoA <=> 7-Carboxy-4-methyl-5-oxoheptanoyl-CoA + Acetyl-CoA (R13483, EC 2.3.1.16). Catalysed by acetyl-CoA acyltransferase: FORMA_16970.

Name of this pathway: Microbial metabolism in diverse environments - Formosa sp. Hel3_A1_48
KEGG pathway foh01120
Class: Pathway map

[Modules complete in this genome]
- Pentose phosphate pathway, non-oxidative phase, fructose-6P => ribose-5P (M00007)
- CAM (Crassulacean acid metabolism), dark (M00168)
